Pyrimidine synthesis in Escherichia coli 199900 1
Subsystem of AGORA2 Escherichia coli 199900 1, a genome-scale metabolic model of Escherichia coli 199900 1, version 2.01. It holds 23 reactions and 22 genes.

reaction | equation | compartment | EC | gene rule | PMID
CBPS: Carbamoyl-Phosphate Synthase (Glutamine-Hydrolysing) | 2 ATP + L-glutamine + Water + Bicarbonate -> 2 ADP + Carbamoyl phosphate + L-glutamate + 2 proton + hydrogenphosphate | cytosol | 6.3.5.5 | 1116130.3.301_4.peg or 1116130.3.302_1.peg | -
ASPCT: aspartate carbamoyltransferase | L-aspartate + Carbamoyl phosphate -> N-Carbamoyl-L-aspartate + proton + hydrogenphosphate | cytosol | 2.1.3.2 | 1116130.3.4800_5.peg | -
DHORTS: Dihydroorotase | (S)-dihydroorotate + Water <-> N-Carbamoyl-L-aspartate + proton | cytosol | 3.5.2.3 | 1116130.3.1578_6.peg | -
CTPS2: CTP Synthase (Glutamine) | ATP + L-glutamine + Water + UTP -> ADP + CTP + L-glutamate + 2 proton + hydrogenphosphate | cytosol | 6.3.4.2 | 1116130.3.3180_19.peg | -
DHORD2: dihydoorotic acid dehydrogenase (quinone8) | (S)-dihydroorotate + Ubiquinone-8 -> Orotate + Ubiquinol-8 | cytosol | 1.3.5.2 | 1116130.3.1430_7.peg | -
OROTPT: Orotidine-5-phosphate pyrophosphate phosphoribosyltransferase | Orotate + 5-Phospho-alpha-D-ribose 1-diphosphate -> Orotidine 5-phosphate + Diphosphate | cytosol | 2.4.2.10 | 1116130.3.4112_13.peg | -
OMPDC: Orotidine-5-Phosphate Decarboxylase | proton + Orotidine 5-phosphate -> Carbon dioxide + UMP | cytosol | 4.1.1.23 | 1116130.3.1790_14.peg | -
DHORD5: dihydroorotic acid (menaquinone-8) | (S)-dihydroorotate + Menaquinone 8 -> Menaquinol 8 + Orotate | cytosol | 1.3.5.2 | 1116130.3.1430_7.peg | -
URIK1: Uridine Kinase (ATP:Uridine) | ATP + Uridine -> ADP + proton + UMP | cytosol | 2.7.1.213, 2.7.1.48 | EC1999001_RS11435 or WP_001295424.1 or (WP_000808376.1 or EC1999001_RS08420) | -
URIK10: cytidine kinase (dCTP:Cytidine) | Cytidine + dCTP -> CMP + dCDP + proton | cytosol | 2.7.1.48 | EC1999001_RS11435 or (WP_000808376.1 or EC1999001_RS08420) | -
URIK11: cytidine kinase (dUTP:Cytidine) | Cytidine + dUTP -> CMP + dUDP + proton | cytosol | 2.7.1.48 | EC1999001_RS11435 or (EC1999001_RS08420 or WP_000808376.1) | -
URIK12: cytidine kinase (dATP:Cytidine) | Cytidine + dATP -> CMP + dADP + proton | cytosol | 2.7.1.48 | EC1999001_RS11435 or (WP_000808376.1 or EC1999001_RS08420) | -
URIK13: cytidine kinase (dGTP:Cytidine) | Cytidine + dGTP -> CMP + dGDP + proton | cytosol | 2.7.1.48 | EC1999001_RS11435 or (EC1999001_RS08420 or WP_000808376.1) | -
URIK14: cytidine kinase (dTTP:Cytidine) | Cytidine + dTTP -> CMP + dTDP + proton | cytosol | 2.7.1.48 | EC1999001_RS11435 or (WP_000808376.1 or EC1999001_RS08420) | -
URIK2: uridine kinase (GTP:Uridine) | GTP + Uridine -> GDP + proton + UMP | cytosol | 2.7.1.48 | EC1999001_RS11435 or WP_001295424.1 or (WP_000808376.1 or EC1999001_RS08420) | -
URIK3: uridine kinase (ITP:Uridine) | ITP(3-) + Uridine -> proton + IDP(3-) + UMP | cytosol | 2.7.1.48 | EC1999001_RS11435 or WP_001295424.1 or (EC1999001_RS08420 or WP_000808376.1) | -
URIK4: uridine kinase (UTP:Uridine) | Uridine + UTP -> proton + UDP + UMP | cytosol | 2.7.1.48 | EC1999001_RS11435 or (WP_000808376.1 or EC1999001_RS08420) | -
URIK5: uridine kinase (dCTP:Uridine) | dCTP + Uridine -> dCDP + proton + UMP | cytosol | 2.7.1.48 | EC1999001_RS11435 or (WP_000808376.1 or EC1999001_RS08420) | -
URIK6: uridine kinase (dUTP:Uridine) | dUTP + Uridine -> dUDP + proton + UMP | cytosol | 2.7.1.48 | EC1999001_RS11435 or (EC1999001_RS08420 or WP_000808376.1) | -
URIK7: uridine kinase (dATP:Uridine) | dATP + Uridine -> dADP + proton + UMP | cytosol | 2.7.1.48 | EC1999001_RS11435 or (WP_000808376.1 or EC1999001_RS08420) | -
URIK8: uridine kinase (dGTP:Uridine) | dGTP + Uridine -> dGDP + proton + UMP | cytosol | 2.7.1.48 | EC1999001_RS11435 or (WP_000808376.1 or EC1999001_RS08420) | -
URIK9: uridine kinase (dTTP:Uridine) | dTTP + Uridine -> dTDP + proton + UMP | cytosol | 2.7.1.48 | EC1999001_RS11435 or (EC1999001_RS08420 or WP_000808376.1) | -
YUMPS: yUMP synthetase | alpha-D-Ribose 5-phosphate + uracil <-> Water + Pseudouridine 5-phosphate | cytosol | 4.2.1.70 | (EC1999001_RS20665 and EC1999001_RS06485) or (EC1999001_RS15125 and EC1999001_RS21865 and EC1999001_RS10900 and EC1999001_RS15665 and (WP_000079100.1 or EC1999001_RS09705) and (EC1999001_RS15910 or WP_000846343.1)) | -

Genes: 1116130.3.4800_5.peg, 1116130.3.301_4.peg, 1116130.3.302_1.peg, 1116130.3.3180_19.peg, 1116130.3.1430_7.peg, 1116130.3.1578_6.peg, 1116130.3.1790_14.peg, 1116130.3.4112_13.peg, EC1999001_RS11435, WP_001295424.1, WP_000808376.1, EC1999001_RS08420, EC1999001_RS20665, EC1999001_RS06485, EC1999001_RS15125, EC1999001_RS21865, EC1999001_RS10900, EC1999001_RS15665, WP_000079100.1, EC1999001_RS09705, EC1999001_RS15910, WP_000846343.1